AGORA 1.03 Bacteroides graminisolvens DSM 19988: genome-scale metabolic model of Bacteroides graminisolvens DSM 19988
AGORA reconstructs the metabolism of human gut microbes semi-automatically (Magnusdottir et al. 2017, PMID 27893703).

The model has 1239 reactions, 1097 metabolites and 683 genes. Metabolites by compartment: cytosol 975, extracellular space 122.

Subsystems (reactions, genes):
- Glycerophospholipid metabolism: 141, 13
- Exchange/demand reaction: 133, 99
- Fatty acid synthesis: 132, 16
- Transport, extracellular: 126, 59
- Nucleotide interconversion: 56, 27
- Lipopolysaccharide biosynthesis: 30, 13
- Glycolysis/gluconeogenesis: 29, 32
- Vitamin B12 metabolism: 29, 18
- Folate metabolism: 27, 20
- Arginine and proline metabolism: 24, 22
- Valine, leucine, and isoleucine metabolism: 22, 10
- Starch and sucrose metabolism: 22, 30
- Pentose phosphate pathway: 22, 19
- Glycine, serine, alanine, and threonine metabolism: 19, 20
- NAD metabolism: 19, 14
- Peptide metabolism: 18, 4
- Cell wall biosynthesis: 18, 15
- Citric acid cycle: 17, 18
- Pentose and glucuronate interconversions: 16, 23
- Methionine and cysteine metabolism: 16, 13
- Pyruvate metabolism: 14, 15
- Ubiquinone and other terpenoid-quinone biosynthesis: 14, 7
- Pyrimidine synthesis: 14, 17
- Aminosugar metabolism: 13, 19
- Vitamin B2 metabolism: 13, 13
- Histidine metabolism: 13, 11
- Purine synthesis: 12, 12
- Pyrimidine catabolism: 12, 10
- CoA synthesis: 11, 10
- Reactions with no subsystem: 11, 24
- Terpenoid backbone biosynthesis: 11, 7
- Phenylalanine metabolism: 11, 10
- Fructose and mannose metabolism: 11, 11
- Vitamin B6 metabolism: 10, 7
- Purine catabolism: 10, 11
- Propanoate metabolism: 10, 15
- Lysine metabolism: 9, 8
- Alanine and aspartate metabolism: 9, 13
- Tryptophan metabolism: 9, 7
- Thiamine metabolism: 8, 12
- Glutamate metabolism: 8, 11
- Urea cycle: 7, 5
- Galactose metabolism: 7, 29
- Fatty acid oxidation: 6, 9
- Plant polysaccharide degradation: 6, 3
- Tyrosine metabolism: 4, 8
- Nucleotide salvage pathway: 4, 3
- Glyoxylate and dicarboxylate metabolism: 4, 3
- Inositol phosphate metabolism: 4, 2
- Butanoate metabolism: 3, 6
- Glutathione metabolism: 3, 5
- Biotin metabolism: 3, 4
- Tetrahydrobiopterin metabolism: 3, 2
- Squalene and cholesterol synthesis: 3, 3
- Unassigned: 3, 5
- Others: 3, 3
- beta-Alanine metabolism: 2, 2
- Cholesterol metabolism: 2, 2
- Nucleotide sugar metabolism: 2, 4
- Miscellaneous: 2, 1
- Nitrogen metabolism: 2, 4
- Heme synthesis: 2, 2
- ROS detoxification: 2, 4
- Aminobenzoate degradation: 1, 2
- Methane metabolism: 1, 1
- Ascorbate and aldarate metabolism: 1, 2
- tRNA Charging: 1, 1
- Biosynthesis of siderophore group nonribosomal peptides: 1, 1
- O-Glycan degradation: 1, 10
- Oxidative phosphorylation: 1, 0
- Vitamin A metabolism: 1, 1
- Lipoate metabolism: 1, 1
- Carbon fixation in photosynthetic organisms: 1, 2
- Selenoamino acid metabolism: 1, 1
- Sulfur metabolism: 1, 1
- Bile acid synthesis: 1, 1

Biomass reaction biomass280: 0.0030965 10-Formyltetrahydrofolate + 0.0030965 2-Demethylmenaquinone 8 + 0.0030965 5-Methyltetrahydrofolate + 0.0030965 acyl carrier protein + 0.025011 Peptidoglycan polymer (n subunits) + 0.0030965 Adenosylcobalamin + 0.42793 L-alanine + 0.0030965 S-Adenosyl-L-methionine + 0.2467 L-argininium(1+) + 0.20083 L-asparagine + 0.20083 L-aspartate(1-) + 40.1102 ATP + 0.0030965 calcium(2+) + 0.0030965 Chloride + 0.010648 cardiolipin (tetraoctadecanoyl, n-C18:0) + 0.010648 cardiolipin (14-methyl-hexadecanoyl, anteiso-C17) + 0.010648 cardiolipin (15-methyl-hexadecanoyl, iso-C17) + 0.0030965 Coenzyme A + 0.0030965 Co2+ + 0.025011 core oligosaccharide lipid A + 0.084104 CTP + 0.0030965 Cu2+ + 0.076146 L-cysteine + 0.018749 dATP + 0.013295 dCTP + 0.013295 dGTP + DNA replication + 0.018749 dTTP + 0.0030965 Flavin adenine dinucleotide oxidized + 0.0030965 Fe2+ + 0.0030965 Fe3+ + 0.21909 L-glutamine + 0.21909 L-glutamate(1-) + 0.50987 Glycine + 0.0030965 Reduced glutathione + 0.13541 GTP + 35.5403 Water + 0.079264 L-histidine + 0.2418 L-isoleucine + 0.0030965 potassium + 0.37539 L-leucine + 0.28544 L-lysinium(1+) + 0.1278 L-methionine + 0.0030965 magnesium + 0.0030965 Mn2+ + 0.0030965 Menaquinone 8 + 0.0030965 Nicotinamide adenine dinucleotide + 0.0030965 Nicotinamide adenine dinucleotide phosphate + 0.010648 phosphatidylethanolamine (dioctadecanoyl, n-C18:0) + 0.010648 Phosphatidylethanolamine (14-methyl-hexadecanoyl, anteiso-C17) + 0.010648 Phosphatidylethanolamine (15-methyl-hexadecanoyl, iso-C17) + 0.010648 Phosphatidylglycerol (dioctadecanoyl, n-C18:0) + 0.010648 Phosphatidylglycerol (14-methyl-hexadecanoyl, anteiso-C17) + 0.010648 Phosphatidylglycerol (15-methyl-hexadecanoyl, iso-C17) + 0.15452 L-phenylalanine + 0.0030965 Protoheme + 0.18435 L-proline + Protein biosynthesis + 0.0030965 Putrescine + 0.0030965 Pyridoxal 5-phosphate + 0.0030965 Ubiquinone-8 + 0.0030965 Riboflavin + RNA transcription + 0.17946 L-serine + 0.0030965 Siroheme + 0.0030965 sulfate + 0.0030965 Spermidine + 0.0030965 5,6,7,8-Tetrahydrofolate + 0.0030965 Thiamine diphosphate + 0.21107 L-threonine + 0.047202 L-tryptophan + 0.12068 L-tyrosine + 0.025011 Undecaprenyl diphosphate + 0.090832 UTP + 0.35223 L-valine + 0.0030965 Zinc => 0.025011 Peptidoglycan polymer (n-1 subunits) + 40 ADP + 0.0030965 apoprotein + Produced biomass + 0.0030965 Cobinamide + 0.0030965 5,6-Dimethylbenzimidazole + 40 proton + 39.9969 hydrogenphosphate + 0.48461 Diphosphate